Methylglyoxal Metabolism in an organism or community that the file does not name
Subsystem of P2_D9 (Mvgnu/glyclact), a genome-scale metabolic model of an organism or community that the file does not name. It holds 6 reactions and 16 genes.
The model file names no subsystems; reactions are grouped by the subsystem or pathway that their identifiers have in BiGG, VMH, KEGG or MetaCyc, so a group may be only a fragment of its pathway.

reaction | equation | compartment | EC | gene rule | PMID
AACTOOR: Aminoacetone:oxygen oxidoreductase(deaminating)(flavin-containing) | Aminoacetone + H2O + O2 -> Hydrogen peroxide + Methylglyoxal + Ammonium | cytosol | 1.4.3.21, 1.4.3.4, 1.4.3.6 | - | -
ALR2: Aldose reductase (methylglyoxal) | H+ + Methylglyoxal + NADPH -> Acetol cytosol + NADP+ | cytosol | 1.1.1.- | EIOIGFPH_00377 or EIOIGFPH_00934 or EIOIGFPH_01546 or EIOIGFPH_03072 or EIOIGFPH_03073 or EIOIGFPH_03875 or EIOIGFPH_04766 or EIOIGFPH_04778 or EIOIGFPH_04874 | -
LALDO2x: D-Lactaldehyde:NAD+ 1-oxidoreductase | H+ + Methylglyoxal + NADH -> D-Lactaldehyde + NAD+ | cytosol | 1.1.1.78, 1.1.1.79 | EIOIGFPH_04120 | -
LGTHL: Lactoylglutathione lyase | Reduced glutathione + Methylglyoxal -> (R)-S-Lactoylglutathione | cytosol | 4.4.1.5 | EIOIGFPH_04096 | -
GLYOX: Hydroxyacylglutathione hydrolase | H2O + (R)-S-Lactoylglutathione -> Reduced glutathione + H+ + D-Lactate | cytosol | 3.1.2.6 | EIOIGFPH_02572 or EIOIGFPH_02614 or EIOIGFPH_04396 or EIOIGFPH_04421 | -
MGSA: Methylglyoxal synthase | Dihydroxyacetone phosphate -> Methylglyoxal + Phosphate | cytosol | 4.2.3.3 | EIOIGFPH_04672 (can also be spontaneous) | -

Genes: EIOIGFPH_00377, EIOIGFPH_00934, EIOIGFPH_01546, EIOIGFPH_03072, EIOIGFPH_03073, EIOIGFPH_03875, EIOIGFPH_04766, EIOIGFPH_04778, EIOIGFPH_04874, EIOIGFPH_02572, EIOIGFPH_02614, EIOIGFPH_04396, EIOIGFPH_04421, EIOIGFPH_04120, EIOIGFPH_04096, EIOIGFPH_04672